E. coli iJR904 (bioasp/meneco-pp), a genome-scale metabolic model of an organism or community that the file does not name: subsystems with one or two reactions
The model file names no subsystems; reactions are grouped by the subsystem or pathway that their identifiers have in BiGG, VMH, KEGG or MetaCyc, so a group may be only a fragment of its pathway.

Alternate Carbon
- acon-T <-> acon-C in the cytosol. Aconitate isomerase (spontaneous) (EC 5.3.3.7), no gene assigned.
- acon-T + S-Adenosyl-L-methionine -> E-3-carboxy-2-pentenedioate 6-methyl ester + S-Adenosyl-L-homocysteine in the cytosol. Trans-aconitate methyltransferase (EC 2.1.1.144), no gene assigned.

Biomass and maintenance functions
- ATP C10H12N5O13P3 + H2O -> ADP C10H12N5O10P2 + H+ + Phosphate in the cytosol. ATP maintenance requirement (EC 3.6.1.15, 3.6.1.3, 3.6.1.5), no gene assigned.
- ATP C10H12N5O13P3 + H2O -> ADP C10H12N5O10P2 + H+ + Phosphate in the cytosol. Nucleoside-triphosphatase (ATP) (EC 3.6.1.15, 3.6.1.3, 3.6.1.5), no gene assigned.

Glycine, serine and threonine metabolism
- Betaine aldehyde + H2O + NAD+ -> 2 H+ + Glycine betaine + NADH in the cytosol. Betaine-aldehyde dehydrogenase (EC 1.2.1.8), no gene assigned.

Alternate Carbon and Nitrogen source, Amines and Polyamines Metabolism
- Betaine aldehyde + H2O + NADP+ -> 2 H+ + NADPH + Glycine betaine in the cytosol. Betaine-aldehyde dehydrogenase (EC 1.2.1.8), no gene assigned.

Sulfite metabolism
- Hydrogen cyanide + Thiosulfate -> Sulfite + Thiocyanate + H+ in the cytosol. Cyanide sulfurtransferase (EC 2.8.1.1), no gene assigned.

Transport
- Periplasmic protein disulfide isomerase I (reduced) [periplasm] + Menaquinone 8 [cytosol] -> Periplasmic protein disulfide isomerase I (oxidized) [periplasm] + Menaquinol 8 [cytosol]. DsbA protein reoxidation reaction (anaerobic), no gene assigned.
- glc-D [extraorganism] -> glc-D [periplasm]. GLCtexi, no gene assigned.

Fatty acid oxidation
- Hexadecenoyl-CoA (n-C16:1CoA) -> Trans-Hexadec-2-enoyl-CoA in the cytosol. HDCOAI, no gene assigned.

Respiration
- ATP C10H12N5O13P3 + Phosphate <-> ADP C10H12N5O10P2 + Diphosphate in the cytosol. PPKr, no gene assigned.

Selenoamino acid metabolism
- ATP C10H12N5O13P3 + H2O + Selenide -> Selenophosphate + Phosphate + AMP C10H12N5O7P in the cytosol. Selenophosphate synthase (EC 2.7.9.3), no gene assigned.

ROS Detoxification
- 2 H+ + 2 Superoxide anion -> Hydrogen peroxide + O2 in the cytosol. Superoxide dismutase (EC 1.15.1.1), no gene assigned.

Sulfur metabolism
- 5 H+ + 3 NADPH + Sulfite -> Hydrogen sulfide + 3 NADP+ + 3 H2O in the cytosol. SULRi, no gene assigned.

Cofactor and Prosthetic Group Metabolism
- Hydrogen peroxide + Reduced thioredoxin -> 2 H2O + Oxidized thioredoxin in the cytosol. Hydrogen peroxide reductase (thioredoxin) (EC 1.11.1.15, 1.11.1.16), no gene assigned.

Glycine, serine, alanine, and threonine metabolism
- athr-L -> Acetaldehyde + Glycine in the cytosol. THRA2i, no gene assigned.

Nucleotides and nucleic acids
- 2 H2O + O2 + Urate C5H4N4O3 -> CO2 + Hydrogen peroxide + Allantoin in the cytosol. Uricase (EC 1.7.3.3), no gene assigned.